SsalmonicidaATCC50377 (maureencarey/paradigm): Fatty acid activation
Organism: an organism or community that the file does not name
8 reactions and 3 genes.
The model file names no subsystems; reactions are grouped by the subsystem or pathway that their identifiers have in BiGG, VMH, KEGG or MetaCyc, so a group may be only a fragment of its pathway.

1. Fatty acid  CoA ligase  octadecanoate (FACOAL180), EC 6.2.1.3
   ATP + CoA + Octadecanoate (n-C18:0) → AMP + Diphosphate + Stearoyl-CoA (n-C18:0CoA)  (cytosol)
   Genes: SS50377_17341-t26_1-p1

2. Linoleic acid:CoA ligase (AMP-forming) (FACOAL1821), EC 6.2.1.3
   ATP + CoA + Linoleic acid (all cis C18:2) n-6 → AMP + Linoleic coenzyme A + Diphosphate  (cytosol)
   Genes: SS50377_12250-t26_1-p1

3. Fatty-acid--CoA ligase (octanoate) (FACOAL80), EC 6.2.1.3
   ATP + CoA + Octanoate (n-C8:0) → AMP + Octanoyl-CoA (n-C8:0CoA) + Diphosphate  (cytosol)
   Genes: SS50377_17594-t26_1-p1

4. Fatty acid  CoA ligase  hexadecenoate (FACOAL161)
   ATP + CoA + Hexadecenoate (n-C16:1) → AMP + Hexadecenoyl-CoA (n-C16:1CoA) + Diphosphate  (cytosol)
   Genes: SS50377_17341-t26_1-p1

5. Gamma-Linolenic acid:CoA ligase (AMP-forming) (FACOAL1831)
   ATP + CoA + Gamma-linolenic acid → AMP + Gamma-linolenoyl-CoA + Diphosphate  (cytosol)
   Genes: SS50377_12250-t26_1-p1

6. Fatty acid  CoA ligase  hexadecanoate (FACOAL160), EC 6.2.1.3
   ATP + CoA + Hexadecanoate (n-C16:0) → AMP + Palmitoyl-CoA (n-C16:0CoA) + Diphosphate  (cytosol)
   Genes: SS50377_12250-t26_1-p1 or SS50377_17341-t26_1-p1 or SS50377_17594-t26_1-p1

7. Fatty acid  CoA ligase  octadecenoate (FACOAL181)
   ATP + CoA + Octadecenoate (n-C18:1) → AMP + Octadecenoyl-CoA (n-C18:1CoA) + Diphosphate  (cytosol)
   Genes: SS50377_17341-t26_1-p1

8. Alpha-Linolenic acid:CoA ligase (AMP-forming) (FACOAL1832), EC 6.2.1.3
   ATP + CoA + Alpha-Linolenic acid, C18:3, n-3 → AMP + Alpha-Linolenoyl-CoA + Diphosphate  (cytosol)
   Genes: SS50377_12250-t26_1-p1

Genes: SS50377_17341-t26_1-p1, SS50377_12250-t26_1-p1, SS50377_17594-t26_1-p1